One subsystem of Results_151006_Aerobic_0.25_iMM904_NADcorrected_1127_FTHFLm_g (tlawrence3/Tasmanian-Devil), a genome-scale metabolic model of Saccharomyces cerevisiae S288C: 14 reactions and 14 genes.
The model file names no subsystems; reactions are grouped by the subsystem or pathway that their identifiers have in BiGG, VMH, KEGG or MetaCyc, so a group may be only a fragment of its pathway.

- 0.02 Decanoyl CoA n C100CoA + 0.06 Dodecanoyl CoA n C120CoA + Glycerol 3 phosphate + 0.17 Hexadecenoyl CoA n C161CoA + 0.09 Octadecynoyl CoA n C182CoA + 0.24 Octadecenoyl CoA n C181CoA + 0.27 Palmitoyl CoA n C160CoA + 0.05 Stearoyl CoA n C180CoA + 0.1 Tetradecanoyl CoA n C140CoA → 0.01 1 Acyl sn glycerol 3 phosphate + Coenzyme_A in the cytosol. Glycerol 3 phosphate acyltransferase  glycerol 3 phosphate   yeast specific, encoded by GPT2 [YKR067W] or SCT1 [YBL011W].
- 0.01 1 Acyl sn glycerol 3 phosphate + 0.02 Decanoyl CoA n C100CoA + 0.06 Dodecanoyl CoA n C120CoA + 0.17 Hexadecenoyl CoA n C161CoA + 0.09 Octadecynoyl CoA n C182CoA + 0.24 Octadecenoyl CoA n C181CoA + 0.27 Palmitoyl CoA n C160CoA + 0.05 Stearoyl CoA n C180CoA + 0.1 Tetradecanoyl CoA n C140CoA → Coenzyme_A + 0.01 Phosphatidate yeast specific in the cytosol. 1 Acyl glycerol 3 phosphate acyltransferase  yeast specific, encoded by SLC1 [YDL052C].
- H2O + 0.01 Phosphatidate yeast specific → 0.01 1 2 Diacylglycerol yeast specific + Phosphate in the cytosol. Diacylglycerol pyrophosphate phosphatase  yeast specific, encoded by LPP1 [YDR503C] or DPP1 [YDR284C].
- CTP + H + 0.01 Phosphatidate yeast specific ⇌ 0.01 CDPdiacylglycerol yeast specific + Diphosphate in the cytosol. CDP Diacylglycerol synthetase  yeast specific, encoded by CDS1 [YBR029C].
- 0.01 CDPdiacylglycerol yeast specific + myo_Inositol → CMP + H + 0.01 phosphatidyl 1D myo inositol yeast specific in the cytosol. Phosphatidylinositol synthase  yeast specific, encoded by PIS1 [YPR113W].
- 0.01 CDPdiacylglycerol yeast specific + L_Serine ⇌ CMP + H + 0.01 phosphatidylserine yeast specific in the cytosol. Phosphatidylserine synthase  yeast specific, encoded by CHO1 [YER026C].
- 0.02 Decanoyl CoA n C100CoA + 0.06 Dodecanoyl CoA n C120CoA + Dihydroxyacetone_phosphate + 0.17 Hexadecenoyl CoA n C161CoA + 0.09 Octadecynoyl CoA n C182CoA + 0.24 Octadecenoyl CoA n C181CoA + 0.27 Palmitoyl CoA n C160CoA + 0.05 Stearoyl CoA n C180CoA + 0.1 Tetradecanoyl CoA n C140CoA → 0.01 1 Acyl glycerone 3 phosphate yeast specific + Coenzyme_A in the cytosol. Glycerol 3 phosphate acyltransferase  glycerone phosphate   yeast specific, encoded by GPT2 [YKR067W] or SCT1 [YBL011W].
- 0.01 1 Acyl glycerone 3 phosphate yeast specific + H + Nicotinamide adenine dinucleotide phosphate reduced → 0.01 1 Acyl sn glycerol 3 phosphate + Nicotinamide adenine dinucleotide phosphate in the cytosol. Acyldihydroxyacetonephosphate reductase  yeast specific, encoded by AYR1 [YIL124W].
- 0.01 1 Acyl sn glycerol 3 phosphocholine yeast specific + 0.02 Decanoyl CoA n C100CoA + 0.06 Dodecanoyl CoA n C120CoA + 0.17 Hexadecenoyl CoA n C161CoA + 0.09 Octadecynoyl CoA n C182CoA + 0.24 Octadecenoyl CoA n C181CoA + 0.27 Palmitoyl CoA n C160CoA + 0.05 Stearoyl CoA n C180CoA + 0.1 Tetradecanoyl CoA n C140CoA → Coenzyme_A + 0.01 Phosphatidylcholine yeast specific in the cytosol. Lyso phosphatidylcholine acyltransferase acyltransferase  yeast specific, encoded by TAZ1 [YPR140W].
- S Adenosyl L methionine + 0.01 phosphatidylethanolamine yeast specific → S Adenosyl L homocysteine + H + 0.01 Phosphatidyl N methylethanolamine yeast specific in the cytosol. Phosphatidylethanolamine N methyltransferase  yeast specific, encoded by CHO2 [YGR157W].
- S Adenosyl L methionine + 0.01 Phosphatidyl N methylethanolamine yeast specific → S Adenosyl L homocysteine + H + 0.01 Phosphatidyl N dimethylethanolamine in the cytosol. Methylene fatty acyl phospholipid synthase  yeast specific, encoded by OPI3 [YJR073C].
- S Adenosyl L methionine + 0.01 Phosphatidyl N dimethylethanolamine → S Adenosyl L homocysteine + H + 0.01 Phosphatidylcholine yeast specific in the cytosol. Phosphatidyl N methylethanolamine N methyltransferase  yeast specific, encoded by OPI3 [YJR073C].
- H + 0.01 phosphatidylserine yeast specific → CO2 + 0.01 phosphatidylethanolamine yeast specific in the mitochondrion. Phosphatidylserine decarboxylase  yeast specific  mitochondrial, encoded by PSD1 [YNL169C].
- H + 0.01 phosphatidylserine yeast specific → CO2 + 0.01 phosphatidylethanolamine yeast specific in the vacuole. Phosphatidylserine decarboxylase  yeast specific  vacuolar, encoded by PSD2 [YGR170W].

Subsystem: Phospholipid Biosynthesis